# Cardiolipin Biosynthesis CL(14:0/15:0/a-15:0/i-18:0) (SMP0199507, PW201200)

Organism: Homo sapiens
Category: Metabolite Pathway / Metabolic

## Description
Cardiolipin (CL) is an important component of the inner mitochondrial membrane where it constitutes about 20% of the total lipid composition. It is essential for the optimal function of numerous enzymes that are involved in mitochondrial energy metabolism (Wikipedia). Cardiolipin biosynthesis occurs mainly in the mitochondria, but there also exists an alternative synthesis route for CDP-diacylglycerol that takes place in the endoplasmic reticulum. This second route may supplement this pathway. All membrane-localized enzymes are coloured dark green in the image. First, dihydroxyacetone phosphate (or glycerone phosphate) from glycolysis is used by the cytosolic enzyme glycerol-3-phosphate dehydrogenase [NAD(+)] to synthesize sn-glycerol 3-phosphate. Second, the mitochondrial outer membrane enzyme glycerol-3-phosphate acyltransferase esterifies an acyl-group to the sn-1 position of sn-glycerol 3-phosphate to form 1-acyl-sn-glycerol 3-phosphate (lysophosphatidic acid or LPA). Third, the enzyme 1-acyl-sn-glycerol-3-phosphate acyltransferase converts LPA into phosphatidic acid (PA or 1,2-diacyl-sn-glycerol 3-phosphate) by esterifying an acyl-group to the sn-2 position of the glycerol backbone. PA is then transferred to the inner mitochondrial membrane to continue cardiolipin synthesis. Fourth, magnesium-dependent phosphatidate cytidylyltransferase catalyzes the conversion of PA into CDP-diacylglycerol. Fifth, CDP-diacylglycerol--glycerol-3-phosphate 3-phosphatidyltransferase synthesizes phosphatidylglycerophosphate (PGP). Sixth, phosphatidylglycerophosphatase and protein-tyrosine phosphatase dephosphorylates PGP to form phosphatidylglycerol (PG). Last, cardiolipin synthase catalyzes the synthesis of cardiolipin by transferring a phosphatidyl group from a second CDP-diacylglycerol to PG. It requires a divalent metal cation cofactor.

## Reactions among these elements
1. Dihydroxyacetone phosphate + NADH => Glycerol 3-phosphate + NAD; enzyme: Glycerol-3-phosphate dehydrogenase [NAD(+)], cytoplasmic (GPD1)
2. CDP-DG(14:0/15:0) + Glycerol 3-phosphate => PGP(14:0/15:0) + Cytidine monophosphate; enzyme: CDP-diacylglycerol--glycerol-3-phosphate 3-phosphatidyltransferase, mitochondrial
3. Tetradecanoyl-CoA  + Glycerol 3-phosphate => Coenzyme A + LysoPA(14:0/0:0); enzyme: Glycerol-3-phosphate acyltransferase (GPAM), glycerol-3-phosphate acyltransferase
4. LysoPA(14:0/0:0) + Pentadecanoyl-CoA => Coenzyme A + PA(14:0/15:0); enzyme: 1-Acyl-sn-glycerol-3-phosphate acyltransferase epsilon

## Proteins
Glycerol-3-phosphate dehydrogenase [NAD(+)], cytoplasmic (GPD1, P21695); 1-Acyl-sn-glycerol-3-phosphate acyltransferase epsilon (AGPAT5, Q9NUQ2); Phosphatidate cytidylyltransferase 2 (CDS2, O95674); CDP-diacylglycerol--glycerol-3-phosphate 3-phosphatidyltransferase, mitochondrial (PGS1, Q32NB8); Phosphatidylglycerophosphatase and protein-tyrosine phosphatase 1 (PTPMT1, Q8WUK0); Cardiolipin synthase (CRLS1, Q9UJA2); Glycerol-3-phosphate acyltransferase

## Genes in the diagram
GPAM

## Metabolites
CDP-DG(14:0/15:0); CDP-DG(a-15:0/i-18:0); Coenzyme A; Cytidine monophosphate; Cytidine triphosphate; Dihydroxyacetone phosphate; Glycerol 3-phosphate; Hydrogen Ion; LysoPA(14:0/0:0); NAD; NADH; PA(14:0/15:0); Pentadecanoyl-CoA; PG(16:0/16:0); PGP(14:0/15:0); Phosphate; Pyrophosphate; Tetradecanoyl-CoA ; Water

## References
PMID 16678169, PMID 21173190, PMID 22409430, PMID 16460752, PMID 24549054, PMID 7772607, PMID 14702039, PMID 17974005